One subsystem of 1356.0 (lanl/friendlyNets), a genome-scale metabolic model of Enterococcus sulfureus: 12 reactions and 8 genes.
The model file names no subsystems; reactions are grouped by the subsystem or pathway that their identifiers have in BiGG, VMH, KEGG or MetaCyc, so a group may be only a fragment of its pathway.

1. Acetyl-L,L-diaminopimelate aminotransferase, EC 2.6.1.-
   N-acetyl-LL-2,6-diaminopimelate + 2-Oxoglutarate <-> L-2-Acetamido-6-oxopimelate + L-Glutamate  (cytosol)
   Genes: EOT51344.1

2. L-aspartate-4-semialdehyde hydro-lyase [adding pyruvate and cyclizing; (2S,4S)-4-hydroxy-2,3,4,5-tetrahydrodipicolinate-forming], EC 4.3.3.7
   Pyruvate + L-Aspartate4-semialdehyde <-> (2S,4S)-4-Hydroxy-2,3,4,5-tetrahydrodipicolinate + H2O + H+  (cytosol)
   Genes: EOT45503.1 or EOT46511.1

3. 2,3,4,5-tetrahydrodipicolinate:NADP+ 4-oxidoreductase
   H2O + NADP + tetrahydrodipicolinate <-> NADPH + H+ + (2S,4S)-4-Hydroxy-2,3,4,5-tetrahydrodipicolinate  (cytosol)
   Genes: EOT45504.1

4. 2,3,4,5-tetrahydrodipicolinate:NAD+ 4-oxidoreductase, EC 1.17.1.8
   H2O + NAD + tetrahydrodipicolinate <-> NADH + H+ + (2S,4S)-4-Hydroxy-2,3,4,5-tetrahydrodipicolinate  (cytosol)
   Genes: EOT45504.1

5. rxn03012, EC 3.5.99.-
   L-2-Amino-6-oxopimelate -> H2O + H+ + tetrahydrodipicolinate  (cytosol)

6. Acetyl-CoA:L-2,3,4,5-tetrahydrodipicolinate N2-acetyltransferase, EC 2.3.1.89
   tetrahydrodipicolinate + H2O + Acetyl-CoA -> CoA + L-2-Acetamido-6-oxopimelate  (cytosol)
   Genes: EOT45505.1

7. 2,3,4,5-Tetrahydrodipicolinate:NADP+ oxidoreductase, EC 1.3.1.26
   NADP + tetrahydrodipicolinate <-> NADPH + H+ + Dihydrodipicolinate  (cytosol)
   Genes: EOT45504.1

8. N6-Acetyl-LL-2,6-diaminoheptanedioate amidohydrolase, EC 3.5.1.47
   H2O + N-acetyl-LL-2,6-diaminopimelate -> Acetate + LL-2,6-Diaminopimelate  (cytosol)

9. LL-2,6-Diaminoheptanedioate 2-epimerase, EC 5.1.1.7
   LL-2,6-Diaminopimelate <-> meso-2,6-Diaminopimelate  (cytosol)
   Genes: EOT45500.1

10. meso-2,6-diaminoheptanedioate carboxy-lyase (L-lysine-forming), EC 4.1.1.20
   H+ + meso-2,6-Diaminopimelate -> CO2 + L-Lysine  (cytosol)
   Genes: EOT45501.1

11. UDP-N-acetylmuramoyl-L-alanyl-D-glutamate:(L)-meso-2,6-diaminoheptanedioate gamma-ligase (ADP-forming), EC 6.3.2.13
   ATP + meso-2,6-Diaminopimelate + UDP-N-acetylmuramoyl-L-alanyl-D-glutamate -> ADP + Phosphate + H+ + UDP-N-acetylmuramoyl-L-alanyl-D-gamma-glutamyl-meso-2-6-diaminopimelate  (cytosol)

12. UDP-N-acetylmuramoyl-L-alanyl-D-glutamyl-meso-2,6-diaminoheptanedioate:D-alanyl-D-alanine ligase(ADP-forming), EC 6.3.2.10, 6.3.2.15
   UDP-N-acetylmuramoyl-L-alanyl-D-gamma-glutamyl-meso-2-6-diaminopimelate + ATP + Ala-Ala -> ADP + Phosphate + H+ + UDP-N-acetylmuramoyl-L-alanyl-D-glutamyl-6-carboxy-L-lysyl-D-alanyl- D-alanine  (cytosol)
   Genes: EOT48705.1

Subsystem: Lysine biosynthesis